Pathway: Metabolic pathways - Corynebacterium epidermidicanis (part 5 of 6)
KEGG pathway cei01100
Organism: Corynebacterium epidermidicanis (Prokaryotes > Bacteria > Actinomycetota > Corynebacterium)
The steps and any description are KEGG's general ones. This genome's genes are matched to them by orthology.

Further reactions:
* 1D-myo-Inositol 3-phosphate <=> myo-Inositol. 1D-myo-Inositol 3-phosphate + H2O <=> myo-Inositol + Orthophosphate (R01187, EC 3.1.3.25). Catalysed by myo-inositol-1(or 4)-monophosphatase: CEPID_07280, CEPID_08085.
* 2-Oxo-2,3-dihydrofuran-5-acetate <=> 3-Oxoadipate. 2-Oxo-2,3-dihydrofuran-5-acetate + H2O <=> 3-Oxoadipate (R02991, EC 3.1.1.24). Catalysed by 3-oxoadipate enol-lactonase: CEPID_09745.
* 1-Acyl-sn-glycerol 3-phosphate <=> Phosphatidate. Phosphatidate + CoA <=> 1-Acyl-sn-glycerol 3-phosphate + Acyl-CoA (R02241, EC 2.3.1.51). Catalysed by 1-acyl-sn-glycerol-3-phosphate acyltransferase: plsC (CEPID_08460).
* 1,2-Diacyl-sn-glycerol <=> Triacylglycerol. Triacylglycerol + CoA <=> 1,2-Diacyl-sn-glycerol + Acyl-CoA (R02251, EC 2.3.1.20). Catalysed by diacylglycerol O-acyltransferase / trehalose O-mycolyltransferase / mycolyltransferase Ag85: CEPID_00750, CEPID_11645.
* (S)-1-Pyrroline-5-carboxylate <=> L-Proline. L-Proline + NAD+ <=> (S)-1-Pyrroline-5-carboxylate + NADH + H+ (R01248, EC 1.5.1.2). Catalysed by pyrroline-5-carboxylate reductase: proC.
* delta-Carotene <=> alpha-Carotene (R06962, EC 5.5.1.19). Catalysed by lycopene beta-cyclase: CEPID_06660.
* Succinate semialdehyde <=> Succinate. Succinate semialdehyde + NAD+ + H2O <=> Succinate + NADH + H+ (R00713, EC 1.2.1.16). Catalysed by succinate-semialdehyde dehydrogenase / glutarate-semialdehyde dehydrogenase: gabD, gabD2.
* Succinate semialdehyde <=> Succinate. Succinate semialdehyde + NADP+ + H2O <=> Succinate + NADPH + H+ (R00714, EC 1.2.1.16, 1.2.1.79). Catalysed by succinate-semialdehyde dehydrogenase / glutarate-semialdehyde dehydrogenase: gabD, gabD2.
* Phosphatidate <=> CDP-diacylglycerol. CTP + Phosphatidate <=> Diphosphate + CDP-diacylglycerol (R01799, EC 2.7.7.41). Catalysed by phosphatidate cytidylyltransferase: cdsA (CEPID_07805).
* Fe-coproporphyrin III <=> Heme. Fe-coproporphyrin III + 2 S-Adenosyl-L-methionine <=> Heme + 2 CO2 + 2 5'-Deoxyadenosine + 2 L-Methionine (R12002, EC 1.3.98.6). Catalysed by AdoMet-dependent heme synthase: CEPID_09795.
* L-Arogenate <=> L-Phenylalanine. L-Arogenate <=> L-Phenylalanine + H2O + CO2 (R00691, EC 4.2.1.51). Catalysed by prephenate dehydratase: pheA.
* UDP-alpha-D-galactose <=> UDP-alpha-D-galactofuranose (R00505, EC 5.4.99.9). Catalysed by UDP-galactopyranose mutase: glf (CEPID_11685).
* Hexadecanoic acid <=> Palmitoyl-CoA. ATP + Hexadecanoic acid + CoA <=> AMP + Palmitoyl-CoA + Diphosphate (R01280, EC 6.2.1.3). Catalysed by long-chain-fatty-acid---CoA ligase: fadD15 (CEPID_08970), fadD2 (CEPID_11165), CEPID_11170.
* D-Ribose 5-phosphate <=> 5-Phospho-alpha-D-ribose 1-diphosphate. ATP + D-Ribose 5-phosphate <=> AMP + 5-Phospho-alpha-D-ribose 1-diphosphate (R01049, EC 2.7.6.1). Catalysed by ribose-phosphate pyrophosphokinase: prs (CEPID_04235).
* D-Ribose 5-phosphate + D-Glyceraldehyde 3-phosphate + L-Glutamine <=> Pyridoxal phosphate. D-Ribose 5-phosphate + D-Glyceraldehyde 3-phosphate + L-Glutamine <=> Pyridoxal phosphate + L-Glutamate + 3 H2O + Orthophosphate (R10089, EC 4.3.3.6). Catalysed by pyridoxal 5'-phosphate synthase pdxS subunit: pdxS (CEPID_07130); pyridoxal 5'-phosphate synthase pdxT subunit: pdxT (CEPID_07115).
* 2-Oxoadipate <=> Glutaryl-CoA. 2-Oxoadipate + CoA + NAD+ <=> Glutaryl-CoA + CO2 + NADH + H+ (R01933, EC 1.2.1.-). Catalysed by dihydrolipoyl dehydrogenase: lpd.
* Malonyl-[acyl-carrier protein] + Hexadecanoyl-[acp] <=> 3-Oxostearoyl-[acp]. Hexadecanoyl-[acp] + Malonyl-[acyl-carrier protein] <=> 3-Oxostearoyl-[acp] + Acyl-carrier protein + CO2 (R07762, EC 2.3.1.-). Catalysed by fatty acid synthase, bacteria type: fasB.
* 3-Oxostearoyl-[acp] <=> (3R)-3-Hydroxyoctadecanoyl-[acyl-carrier protein]. 3-Oxostearoyl-[acp] + NADPH + H+ <=> (3R)-3-Hydroxyoctadecanoyl-[acyl-carrier protein] + NADP+ (R07763, EC 1.1.1.100, 2.3.1.-). Catalysed by 3-oxoacyl-[acyl-carrier protein] reductase: CEPID_09160; fatty acid synthase, bacteria type: fasB.
* (3R)-3-Hydroxyoctadecanoyl-[acyl-carrier protein] <=> (2E)-Octadecenoyl-[acp]. (3R)-3-Hydroxyoctadecanoyl-[acyl-carrier protein] <=> (2E)-Octadecenoyl-[acp] + H2O (R07764, EC 2.3.1.-). Catalysed by fatty acid synthase, bacteria type: fasB.
* (2E)-Octadecenoyl-[acp] <=> Octadecanoyl-[acyl-carrier protein]. (2E)-Octadecenoyl-[acp] + NADH + H+ <=> Octadecanoyl-[acyl-carrier protein] + NAD+ (R07765, EC 2.3.1.-). Catalysed by fatty acid synthase, bacteria type: fasB.
* CoA <=> Acyl-carrier protein. CoA + Apo-[acyl-carrier protein] <=> Adenosine 3',5'-bisphosphate + Acyl-carrier protein (R01625, EC 2.7.8.7). Catalysed by holo-[acyl-carrier protein] synthase: CEPID_09940; enterobactin synthetase component D / holo-[acyl-carrier protein] synthase: CEPID_07595.
* Hexadecanoyl-[acp] <=> Palmitoyl-CoA. Hexadecanoyl-[acp] + CoA <=> Palmitoyl-CoA + Acyl-carrier protein (R10700, EC 2.3.1.-). Catalysed by fatty acid synthase, bacteria type: fasB.
* Acetyl-CoA <=> Malonyl-CoA. Malonyl-CoA + Pyruvate <=> Acetyl-CoA + Oxaloacetate (R00353, EC 2.1.3.1). Catalysed by methylmalonyl-CoA carboxyltransferase 5S subunit: CEPID_03475; methylmalonyl-CoA carboxyltransferase 12S subunit: CEPID_03480, CEPID_03485; methylmalonyl-CoA carboxyltransferase 1.3S subunit: CEPID_03490.
* Acetoacetyl-CoA <=> Acetoacetate. Succinyl-CoA + Acetoacetate <=> Succinate + Acetoacetyl-CoA (R00410, EC 2.8.3.5). Catalysed by 3-oxoacid CoA-transferase subunit A: lpsI (CEPID_03935); 3-oxoacid CoA-transferase subunit B: lpsJ (CEPID_03940).
* Acetoacetyl-CoA <=> (S)-3-Hydroxybutanoyl-CoA. (S)-3-Hydroxybutanoyl-CoA + NADP+ <=> Acetoacetyl-CoA + NADPH + H+ (R01976, EC 1.1.1.157). Catalysed by 3-hydroxybutyryl-CoA dehydrogenase: CEPID_12230.
* Propanoyl-CoA <=> Propanoyl phosphate. Propanoyl-CoA + Orthophosphate <=> Propanoyl phosphate + CoA (R00921, EC 2.3.1.8). Catalysed by phosphate acetyltransferase: pta.
* Propanoyl-CoA <=> (S)-Methylmalonyl-CoA. (S)-Methylmalonyl-CoA + Pyruvate <=> Propanoyl-CoA + Oxaloacetate (R00930, EC 2.1.3.1). Catalysed by methylmalonyl-CoA carboxyltransferase 5S subunit: CEPID_03475.
* Fumarate <=> L-Aspartate. L-Aspartate <=> Fumarate + Ammonia (R00490, EC 4.3.1.1). Catalysed by aspartate ammonia-lyase: aspA (CEPID_06460).
* L-Glutamate <=> L-Glutamine. L-Glutamine + H2O <=> L-Glutamate + Ammonia (R00256, EC 6.3.5.5). Catalysed by carbamoyl-phosphate synthase large subunit: carB; carbamoyl-phosphate synthase small subunit: carA.
* L-Glutamate <=> D-Glutamate (R00260, EC 5.1.1.3). Catalysed by glutamate racemase: murI (CEPID_10065).
* L-Glutamate <=> (S)-1-Pyrroline-5-carboxylate. (S)-1-Pyrroline-5-carboxylate + NAD+ + 2 H2O <=> L-Glutamate + NADH + H+ (R00707, EC 1.2.1.88). Catalysed by RHH-type transcriptional regulator, proline utilization regulon repressor / proline dehydrogenase / delta 1-pyrroline-5-carboxylate dehydrogenase: CEPID_02625.
* 2-Oxoglutarate <=> L-Glutamate. L-Glutamate + NAD+ + H2O <=> 2-Oxoglutarate + Ammonia + NADH + H+ (R00243, EC 1.4.1.3). Catalysed by glutamate dehydrogenase (NAD(P)+): gdhA.
* L-erythro-4-Hydroxyglutamate <=> L-1-Pyrroline-3-hydroxy-5-carboxylate. L-1-Pyrroline-3-hydroxy-5-carboxylate + NAD+ + 2 H2O <=> L-erythro-4-Hydroxyglutamate + NADH + H+ (R04444, EC 1.2.1.88). Catalysed by RHH-type transcriptional regulator, proline utilization regulon repressor / proline dehydrogenase / delta 1-pyrroline-5-carboxylate dehydrogenase: CEPID_02625.
* L-erythro-4-Hydroxyglutamate <=> L-1-Pyrroline-3-hydroxy-5-carboxylate. L-1-Pyrroline-3-hydroxy-5-carboxylate + NADP+ + 2 H2O <=> L-erythro-4-Hydroxyglutamate + NADPH + H+ (R04445, EC 1.2.1.88). Catalysed by RHH-type transcriptional regulator, proline utilization regulon repressor / proline dehydrogenase / delta 1-pyrroline-5-carboxylate dehydrogenase: CEPID_02625.
* L-erythro-4-Hydroxyglutamate <=> L-4-Hydroxyglutamate semialdehyde. L-erythro-4-Hydroxyglutamate + NADH + H+ <=> L-4-Hydroxyglutamate semialdehyde + NAD+ + H2O (R05051, EC 1.2.1.88). Catalysed by RHH-type transcriptional regulator, proline utilization regulon repressor / proline dehydrogenase / delta 1-pyrroline-5-carboxylate dehydrogenase: CEPID_02625.
* Acetate <=> Acetyl adenylate. ATP + Acetate <=> Diphosphate + Acetyl adenylate (R00316, EC 6.2.1.1). Catalysed by acetyl-CoA synthetase: CEPID_11430.
* Acetyl adenylate <=> Acetyl-CoA. Acetyl adenylate + CoA <=> AMP + Acetyl-CoA (R00236, EC 6.2.1.1). Catalysed by acetyl-CoA synthetase: CEPID_11430.
* Acetaldehyde <=> Acetate. Acetaldehyde + NADP+ + H2O <=> Acetate + NADPH + H+ (R00711, EC 1.2.1.-). Catalysed by aldehyde dehydrogenase: aldA (CEPID_01515).
* Acetyl phosphate <=> Acetate. Acetyl phosphate + H2O <=> Acetate + Orthophosphate (R00317, EC 3.6.1.7). Catalysed by acylphosphatase: CEPID_07985.
* Pyruvate <=> Acetyl-CoA. Pyruvate + CoA + NAD+ <=> Acetyl-CoA + CO2 + NADH + H+ (R00209, EC 1.2.1.104). Catalysed by pyruvate dehydrogenase E1 component: aceE (CEPID_08810); dihydrolipoyl dehydrogenase: lpd; pyruvate dehydrogenase E2 component (dihydrolipoyllysine-residue acetyltransferase): aceF (CEPID_08560).
* Pyruvate <=> Acetyl-CoA. Acetyl-CoA + Formate <=> CoA + Pyruvate (R00212, EC 2.3.1.54). Catalysed by formate C-acetyltransferase: pflB (CEPID_06205).
* Pyruvate <=> (R)-Lactate. (R)-Lactate + Acceptor <=> Pyruvate + Reduced acceptor (R00297, EC 1.1.99.6). Catalysed by D-lactate dehydrogenase: CEPID_02570.
* Pyruvate <=> (S)-Lactate. (S)-Lactate + NAD+ <=> Pyruvate + NADH + H+ (R00703, EC 1.1.1.27). Catalysed by L-lactate dehydrogenase: CEPID_02935, ldh (CEPID_11795).
* D-Alanine <=> D-Alanyl-D-alanine. ATP + 2 D-Alanine <=> ADP + Orthophosphate + D-Alanyl-D-alanine (R01150, EC 6.3.2.4). Catalysed by D-alanine-D-alanine ligase: ddl (CEPID_05565).
* Pyruvate <=> Mercaptopyruvate. Mercaptopyruvate + Thioredoxin <=> Hydrogen sulfide + Pyruvate + Thioredoxin disulfide (R03105, EC 2.8.1.2). Catalysed by thiosulfate/3-mercaptopyruvate sulfurtransferase: sseB (CEPID_01555), sseA (CEPID_02905), CEPID_05985.
* Pyruvate <=> Acetate. Pyruvate + Ubiquinone + H2O <=> Acetate + Ubiquinol + CO2 (R03145, EC 1.2.5.1). Catalysed by pyruvate dehydrogenase (quinone): poxB (CEPID_10570).
* L-Cysteine + [Enzyme]-cysteine <=> [Enzyme]-S-sulfanylcysteine. [Enzyme]-cysteine + L-Cysteine <=> [Enzyme]-S-sulfanylcysteine + L-Alanine (R07460, EC 2.8.1.7). Catalysed by cysteine desulfurase: iscS (CEPID_05200).
* Phosphoenolpyruvate <=> Pyruvate. Nucleoside triphosphate + Pyruvate <=> NDP + Phosphoenolpyruvate (R02320, EC 2.7.1.40). Catalysed by pyruvate kinase: pyk, CEPID_11790.
* 2-Oxoglutarate <=> Succinyl-CoA. 2-Oxoglutarate + CoA + NAD+ <=> Succinyl-CoA + CO2 + NADH + H+ (R08549, EC 1.2.1.105). Catalysed by dihydrolipoyl dehydrogenase: lpd; multifunctional 2-oxoglutarate metabolism enzyme: odhA.
* Succinate semialdehyde <=> 2,4-Dihydroxyhept-2-enedioate. Succinate semialdehyde + Pyruvate <=> 2,4-Dihydroxyhept-2-enedioate (R01647, EC 4.1.2.52). Catalysed by 4-hydroxy-2-oxoheptanedioate aldolase: hpcH (CEPID_11875).
* 2-Methylpropanoyl-CoA <=> 2-Methylprop-2-enoyl-CoA. 2-Methylpropanoyl-CoA + Acceptor <=> 2-Methylprop-2-enoyl-CoA + Reduced acceptor (R02661, EC 1.3.8.5). Catalysed by short-chain 2-methylacyl-CoA dehydrogenase: CEPID_03915.
* 2-Methylprop-2-enoyl-CoA <=> (S)-3-Hydroxyisobutyryl-CoA. 2-Methylprop-2-enoyl-CoA + H2O <=> (S)-3-Hydroxyisobutyryl-CoA (R04224, EC 4.2.1.17). Catalysed by enoyl-CoA hydratase: echA8.
* (S)-3-Hydroxyisobutyrate <=> (S)-Methylmalonate semialdehyde. (S)-3-Hydroxyisobutyrate + NAD+ <=> (S)-Methylmalonate semialdehyde + NADH + H+ (R05066, EC 1.1.1.31). Catalysed by 3-hydroxyisobutyrate dehydrogenase: mmsB (CEPID_02045).
* (S)-Methylmalonate semialdehyde <=> Propanoyl-CoA. (S)-Methylmalonate semialdehyde + CoA + NAD+ <=> Propanoyl-CoA + CO2 + NADH + H+ (R00935, EC 1.2.1.27). Catalysed by malonate-semialdehyde dehydrogenase (acetylating) / methylmalonate-semialdehyde dehydrogenase: mmsA.
* D-Phenylalanine <=> Phenylpyruvate. D-Phenylalanine + H2O + Quinone <=> Phenylpyruvate + Ammonia + Hydroquinone (R01374, EC 1.4.5.1). Catalysed by D-amino-acid dehydrogenase: CEPID_05510.
* 3-Fumarylpyruvate <=> Fumarate + Pyruvate. 3-Fumarylpyruvate + H2O <=> Fumarate + Pyruvate (R01085, EC 3.7.1.5). Catalysed by acylpyruvate hydrolase: CEPID_12010.
* Itaconate <=> Itaconyl-CoA. ATP + Itaconate + CoA <=> ADP + Orthophosphate + Itaconyl-CoA (R02404, EC 6.2.1.5). Catalysed by succinyl-CoA synthetase alpha subunit: sucD; succinyl-CoA synthetase beta subunit: sucC.
* D-Fructose 6-phosphate <=> D-Fructose 1,6-bisphosphate. Diphosphate + D-Fructose 6-phosphate <=> Orthophosphate + D-Fructose 1,6-bisphosphate (R00764, EC 2.7.1.90). Catalysed by ATP-dependent phosphofructokinase / diphosphate-dependent phosphofructokinase: pfkA.
* GTP <=> Guanosine 3'-diphosphate 5'-triphosphate. ATP + GTP <=> AMP + Guanosine 3'-diphosphate 5'-triphosphate (R00429, EC 2.7.6.5). Catalysed by GTP diphosphokinase / guanosine-3',5'-bis(diphosphate) 3'-diphosphatase: relA (CEPID_07060).
* Guanosine 3'-diphosphate 5'-triphosphate <=> Guanosine 3',5'-bis(diphosphate). Guanosine 3'-diphosphate 5'-triphosphate + H2O <=> Guanosine 3',5'-bis(diphosphate) + Orthophosphate (R03409, EC 3.6.1.11, 3.6.1.40). Catalysed by exopolyphosphatase / guanosine-5'-triphosphate,3'-diphosphate pyrophosphatase: CEPID_04350, CEPID_11130.
* Guanosine 3',5'-bis(diphosphate) <=> GDP. Guanosine 3',5'-bis(diphosphate) + H2O <=> GDP + Diphosphate (R00336, EC 3.1.7.2). Catalysed by GTP diphosphokinase / guanosine-3',5'-bis(diphosphate) 3'-diphosphatase: relA.
* GDP <=> GTP. GTP + Pyruvate <=> GDP + Phosphoenolpyruvate (R00430, EC 2.7.1.40). Catalysed by pyruvate kinase: pyk, CEPID_11790.
* GTP <=> 3',5'-Cyclic GMP. GTP <=> 3',5'-Cyclic GMP + Diphosphate (R00434, EC 4.6.1.1). Catalysed by adenylate cyclase: cya (CEPID_01485).
* Guanosine <=> Guanine. Guanosine + H2O <=> Guanine + D-Ribose (R01677, EC 3.2.2.1). Catalysed by purine nucleosidase: CEPID_01635.
* Guanine <=> GMP. GMP + Diphosphate <=> Guanine + 5-Phospho-alpha-D-ribose 1-diphosphate (R01229, EC 2.4.2.8). Catalysed by hypoxanthine phosphoribosyltransferase: hpt (CEPID_10815).
* Xanthosine <=> Xanthine. Xanthosine + H2O <=> Xanthine + D-Ribose (R02143, EC 3.2.2.1). Catalysed by purine nucleosidase: CEPID_01635.
* Xanthine <=> Xanthosine 5'-phosphate. Xanthosine 5'-phosphate + Diphosphate <=> Xanthine + 5-Phospho-alpha-D-ribose 1-diphosphate (R02142, EC 2.4.2.8). Catalysed by hypoxanthine phosphoribosyltransferase: hpt.
* Xanthosine 5'-phosphate <=> Xanthosine. Xanthosine 5'-phosphate + H2O <=> Xanthosine + Orthophosphate (R02719, EC 3.1.3.5). Catalysed by 5'-nucleotidase: CEPID_03840, CEPID_07055.
* dGTP <=> dGMP. dGTP + H2O <=> dGMP + Diphosphate (R01855, EC 3.6.1.-). Catalysed by XTP/dITP diphosphohydrolase: CEPID_10050.
* dGTP <=> Deoxyguanosine. dGTP + H2O <=> Deoxyguanosine + Triphosphate (R01856, EC 3.1.5.1). Catalysed by dGTPase: CEPID_08875.
* Deoxyguanosine <=> dGMP. dGMP + H2O <=> Deoxyguanosine + Orthophosphate (R01968, EC 3.1.3.5). Catalysed by 5'-nucleotidase: CEPID_03840, CEPID_07055.
* GTP <=> dGTP. GTP + Formate <=> dGTP + CO2 + H2O (R11633, EC 1.1.98.6). Catalysed by ribonucleoside-triphosphate reductase (formate): nrdD (CEPID_01670).
* Dihydrofolate <=> Folate. Dihydrofolate + NAD+ <=> Folate + NADH + H+ (R02235, EC 1.5.1.3). Catalysed by dihydrofolate reductase: CEPID_03785.
* Folate <=> Tetrahydrofolate. Tetrahydrofolate + 2 NAD+ <=> Folate + 2 NADH + 2 H+ (R00937, EC 1.5.1.3). Catalysed by dihydrofolate reductase: CEPID_03785.
* Folinic acid <=> 5,10-Methenyltetrahydrofolate. ATP + Folinic acid + H+ <=> ADP + Orthophosphate + 5,10-Methenyltetrahydrofolate (R02301, EC 6.3.3.2). Catalysed by 5-formyltetrahydrofolate cyclo-ligase: CEPID_04040.
* Tetrahydrofolate <=> 10-Formyltetrahydrofolate. L-Methionyl-tRNA + 10-Formyltetrahydrofolate <=> Tetrahydrofolate + N-Formylmethionyl-tRNA (R03940, EC 2.1.2.9). Catalysed by methionyl-tRNA formyltransferase: fmt (CEPID_06830).
* Tetrahydrofolate <=> 5,10-Methenyltetrahydrofolate. 5'-Phosphoribosylglycinamide + 5,10-Methenyltetrahydrofolate + H2O <=> 5'-Phosphoribosyl-N-formylglycinamide + Tetrahydrofolate (R04326, EC 2.1.2.2). Catalysed by phosphoribosylglycinamide formyltransferase 1: purN.
* Folate <=> Tetrahydrofolate. Tetrahydrofolate + 2 NADP+ <=> Folate + 2 NADPH + 2 H+ (R00940, EC 1.5.1.3). Catalysed by dihydrofolate reductase: CEPID_03785.
* Dihydrofolate <=> Folate. Dihydrofolate + NADP+ <=> Folate + NADPH + H+ (R02236, EC 1.5.1.3). Catalysed by dihydrofolate reductase: CEPID_03785.
* L-Methionine <=> Methanethiol. O-Acetyl-L-homoserine + Methanethiol <=> L-Methionine + Acetate (R00651, EC 2.5.1.49). Catalysed by O-acetylhomoserine (thiol)-lyase: CEPID_02690.
* Thiosulfate <=> Sulfite. Thiosulfate + Cyanide ion <=> Sulfite + Thiocyanate (R01931, EC 2.8.1.1). Catalysed by thiosulfate/3-mercaptopyruvate sulfurtransferase: sseB, sseA, CEPID_05985.
* Adenylyl sulfate <=> P1,P4-Bis(5'-adenosyl)tetraphosphate. Adenylyl sulfate + ATP <=> Sulfate + P1,P4-Bis(5'-adenosyl)tetraphosphate (R01618, EC 2.7.7.53). Catalysed by ATP adenylyltransferase: CEPID_07155.
* AMP <=> Adenine. AMP + H2O <=> Adenine + D-Ribose 5-phosphate (R00182, EC 3.2.2.4). Catalysed by AMP nucleosidase: CEPID_00765.
* Adenosine <=> Adenine. Adenosine + H2O <=> Adenine + D-Ribose (R01245, EC 3.2.2.1). Catalysed by purine nucleosidase: CEPID_01635.
* Adenosine <=> Adenine. Adenosine + Orthophosphate <=> Adenine + alpha-D-Ribose 1-phosphate (R01561, EC 2.4.2.1). Catalysed by purine-nucleoside/S-methyl-5'-thioadenosine phosphorylase / adenosine deaminase: CEPID_08330.
* AMP <=> Adenine. AMP + Diphosphate <=> Adenine + 5-Phospho-alpha-D-ribose 1-diphosphate (R00190, EC 2.4.2.7). Catalysed by adenine phosphoribosyltransferase: apt (CEPID_07065).
* P1,P4-Bis(5'-adenosyl)tetraphosphate <=> ADP. ADP + ATP <=> Orthophosphate + P1,P4-Bis(5'-adenosyl)tetraphosphate (R00126, EC 2.7.7.53). Catalysed by ATP adenylyltransferase: CEPID_07155.
* ATP <=> 3',5'-Cyclic AMP. ATP <=> 3',5'-Cyclic AMP + Diphosphate (R00089, EC 4.6.1.1). Catalysed by adenylate cyclase: cya.
* 3',5'-Cyclic AMP <=> AMP. 3',5'-Cyclic AMP + H2O <=> AMP (R00191, EC 3.1.4.53). Catalysed by 3',5'-cyclic-AMP phosphodiesterase: cpdA (CEPID_09400).
* dATP <=> dADP. dATP + Pyruvate <=> dADP + Phosphoenolpyruvate (R01138, EC 2.7.1.40). Catalysed by pyruvate kinase: pyk, CEPID_11790.
* dADP <=> dAMP. ATP + dAMP <=> ADP + dADP (R01547, EC 2.7.4.3). Catalysed by adenylate kinase: adk.
* dAMP <=> Deoxyadenosine. dAMP + H2O <=> Deoxyadenosine + Orthophosphate (R02088, EC 3.1.3.5). Catalysed by 5'-nucleotidase: CEPID_03840, CEPID_07055.
* Deoxyadenosine <=> Deoxyinosine. Deoxyadenosine + H2O <=> Deoxyinosine + Ammonia (R02556, EC 3.5.4.4). Catalysed by adenosine deaminase: CEPID_02785.
* ATP <=> dATP. ATP + Formate <=> dATP + CO2 + H2O (R11634, EC 1.1.98.6). Catalysed by ribonucleoside-triphosphate reductase (formate): nrdD.
* Methanesulfonic acid <=> Sulfite. Methanesulfonic acid + Reduced FMN + Oxygen <=> FMN + Sulfite + H2O + Formaldehyde (R10206, EC 1.14.14.34, 1.14.14.5). Catalysed by FMN reductase: CEPID_07025.
* Cob(I)yrinate a,c diamide <=> Adenosyl cobyrinate a,c diamide. Cob(I)yrinate a,c diamide + ATP <=> Adenosyl cobyrinate a,c diamide + Triphosphate (R05220, EC 2.5.1.17). Catalysed by cob(I)alamin adenosyltransferase: CEPID_10275; cob(I)alamin adenosyltransferase: CEPID_07680.
* 1-(5'-Phosphoribosyl)-5-amino-4-imidazolecarboxamide <=> 5-Amino-4-imidazolecarboxyamide. 1-(5'-Phosphoribosyl)-5-amino-4-imidazolecarboxamide + Diphosphate <=> 5-Amino-4-imidazolecarboxyamide + 5-Phospho-alpha-D-ribose 1-diphosphate (R04378, EC 2.4.2.7). Catalysed by adenine phosphoribosyltransferase: apt.
* Inosine <=> Hypoxanthine. Inosine + H2O <=> Hypoxanthine + D-Ribose (R01770, EC 3.2.2.1). Catalysed by purine nucleosidase: CEPID_01635.
* IMP <=> Hypoxanthine. IMP + Diphosphate <=> Hypoxanthine + 5-Phospho-alpha-D-ribose 1-diphosphate (R01132, EC 2.4.2.8). Catalysed by hypoxanthine phosphoribosyltransferase: hpt.
* Dimethylallyl diphosphate <=> tRNA containing 6-isopentenyladenosine. Dimethylallyl diphosphate + tRNA adenine <=> Diphosphate + tRNA containing 6-isopentenyladenosine (R01122, EC 2.5.1.75). Catalysed by tRNA dimethylallyltransferase: miaA (CEPID_07440).
* 3-Methyl-2-oxobutanoic acid <=> L-Valine. L-Valine + Pyruvate <=> 3-Methyl-2-oxobutanoic acid + L-Alanine (R01215, EC 2.6.1.66). Catalysed by alanine-synthesizing transaminase: aspC.
* 2-Oxobutanoate <=> Propanoyl-CoA. 2-Oxobutanoate + CoA <=> Propanoyl-CoA + Formate (R06987, EC 2.3.1.54). Catalysed by formate C-acetyltransferase: pflB.
* D-Fructose 1-phosphate <=> Glycerone phosphate. D-Fructose 1-phosphate <=> Glycerone phosphate + D-Glyceraldehyde (R02568, EC 4.1.2.13). Catalysed by fructose-bisphosphate aldolase, class II: fba.
* D-Fructose 1-phosphate <=> D-Fructose 1,6-bisphosphate. ATP + D-Fructose 1-phosphate <=> ADP + D-Fructose 1,6-bisphosphate (R13203, EC 2.7.1.56). Catalysed by 1-phosphofructokinase: CEPID_07385, CEPID_07400.
* D-Fructose <=> D-Fructose 1-phosphate. Protein N(pi)-phospho-L-histidine + D-Fructose <=> Protein histidine + D-Fructose 1-phosphate (R03232, EC 2.7.1.202). Catalysed by fructose PTS system EIIBC or EIIC component: ptsF (CEPID_07405).
* alpha-D-Glucose <=> beta-D-Glucose (R01602, EC 5.1.3.3). Catalysed by aldose 1-epimerase: CEPID_09265.
* beta-D-Glucose <=> beta-D-Glucose 6-phosphate. ATP + beta-D-Glucose <=> ADP + beta-D-Glucose 6-phosphate (R01600, EC 2.7.1.2). Catalysed by glucokinase: CEPID_08465, CEPID_10015.
* beta-D-Glucose <=> beta-D-Glucose 6-phosphate. Polyphosphate + beta-D-Glucose <=> Polyphosphate + beta-D-Glucose 6-phosphate (R02187, EC 2.7.1.63). Catalysed by polyphosphate glucokinase: ppgK.
* CTP <=> CMP. CTP + H2O <=> CMP + Diphosphate (R00515, EC 3.6.1.-). Catalysed by nucleoside triphosphate pyrophosphatase: CEPID_02955.
* CMP <=> Cytidine. CMP + H2O <=> Cytidine + Orthophosphate (R00511, EC 3.1.3.5). Catalysed by 5'-nucleotidase: CEPID_03840, CEPID_07055.
* CDP <=> CMP. ATP + CMP <=> ADP + CDP (R00512, EC 2.7.4.25). Catalysed by CMP/dCMP kinase: cmk (CEPID_06015).
* dCTP <=> dUTP. dCTP + H2O <=> dUTP + Ammonia (R02325, EC 3.5.4.13). Catalysed by dCTP deaminase: dcd (CEPID_11385).
* dUDP <=> dUMP. ATP + dUMP <=> ADP + dUDP (R02098, EC 2.7.4.9). Catalysed by dTMP kinase: CEPID_03255.
* dUTP <=> UTP. UTP + Formate <=> dUTP + CO2 + H2O (R11635, EC 1.1.98.6). Catalysed by ribonucleoside-triphosphate reductase (formate): nrdD.
* CTP <=> dCTP. CTP + Formate <=> dCTP + CO2 + H2O (R11636, EC 1.1.98.6). Catalysed by ribonucleoside-triphosphate reductase (formate): nrdD.
* L-Serine <=> Dehydroalanine. L-Serine <=> Dehydroalanine + H2O (R00590, EC 4.3.1.17). Catalysed by L-serine dehydratase: CEPID_06860, CEPID_07030.
* L-Serine <=> 5,10-Methylenetetrahydromethanopterin. L-Serine + 5,6,7,8-Tetrahydromethanopterin <=> 5,10-Methylenetetrahydromethanopterin + Glycine + H2O (R09099, EC 2.1.2.1). Catalysed by glycine hydroxymethyltransferase: glyA.
* Chitobiose <=> N-Acetyl-D-glucosamine. Chitobiose + H2O <=> 2 N-Acetyl-D-glucosamine (R00022, EC 3.2.1.52). Catalysed by beta-N-acetylhexosaminidase: nagA2 (CEPID_11465).
* Uroporphyrinogen I <=> Coproporphyrinogen I. Uroporphyrinogen I <=> Coproporphyrinogen I + 4 CO2 (R04972, EC 4.1.1.37). Catalysed by uroporphyrinogen decarboxylase: hemE.
* Protoporphyrin <=> Magnesium protoporphyrin. ATP + Protoporphyrin + Magnesium cation + H2O <=> ADP + Orthophosphate + Magnesium protoporphyrin + 2 H+ (R03877, EC 6.6.1.1). Catalysed by magnesium chelatase subunit I: CEPID_07700.
* Heme <=> Heme O. Heme + H2O + trans,trans-Farnesyl diphosphate <=> Heme O + Diphosphate (R07411, EC 2.5.1.141). Catalysed by heme o synthase: ctaB (CEPID_06725).
* Heme O <=> Heme A. Heme O + H2O + 2 Acceptor <=> Heme A + 2 Reduced acceptor (R07412, EC 1.17.99.9). Catalysed by heme a synthase: ctaA (CEPID_06720).
* Hydroxyproline <=> L-1-Pyrroline-3-hydroxy-5-carboxylate. Hydroxyproline + NAD+ <=> L-1-Pyrroline-3-hydroxy-5-carboxylate + NADH + H+ (R03291, EC 1.5.1.2). Catalysed by pyrroline-5-carboxylate reductase: proC.
* Hydroxyproline <=> L-1-Pyrroline-3-hydroxy-5-carboxylate. Hydroxyproline + NADP+ <=> L-1-Pyrroline-3-hydroxy-5-carboxylate + NADPH + H+ (R03293, EC 1.5.1.2). Catalysed by pyrroline-5-carboxylate reductase: proC.
* alpha-D-Ribose 1-phosphate <=> D-Ribose 5-phosphate (R01057, EC 5.4.2.2). Catalysed by phosphoglucomutase: pgm.
* UMP <=> UTP. UTP + H2O <=> UMP + Diphosphate (R00662, EC 3.6.1.-). Catalysed by nucleoside triphosphate pyrophosphatase: CEPID_02955.
* UMP <=> Uridine. UMP + H2O <=> Uridine + Orthophosphate (R00963, EC 3.1.3.5). Catalysed by 5'-nucleotidase: CEPID_03840, CEPID_07055.
* UMP <=> Uracil. UMP + Diphosphate <=> Uracil + 5-Phospho-alpha-D-ribose 1-diphosphate (R00966, EC 2.4.2.9). Catalysed by uracil phosphoribosyltransferase: upp (CEPID_02805); pyrimidine operon attenuation protein / uracil phosphoribosyltransferase: pyrR (CEPID_06910).
* Thiamin diphosphate <=> Thiamin monophosphate. Thiamin diphosphate + H2O <=> Thiamin monophosphate + Orthophosphate (R00615, EC 3.6.1.-). Catalysed by ribosome biogenesis GTPase / thiamine phosphate phosphatase: CEPID_03320.
* Thiamin diphosphate <=> Thiamin triphosphate. Thiamin diphosphate + ADP <=> Thiamin triphosphate + AMP (R11319, EC 2.7.4.3). Catalysed by adenylate kinase: adk.
* Inositol 1-phosphate <=> myo-Inositol. Inositol 1-phosphate + H2O <=> myo-Inositol + Orthophosphate (R01185, EC 3.1.3.25). Catalysed by myo-inositol-1(or 4)-monophosphatase: CEPID_07280, CEPID_08085.
* 1-Phosphatidyl-D-myo-inositol <=> Phosphatidyl-myo-inositol monomannoside. GDP-D-mannose + 1-Phosphatidyl-D-myo-inositol <=> GDP + Phosphatidyl-myo-inositol monomannoside (R12038, EC 2.4.1.345). Catalysed by phosphatidyl-myo-inositol alpha-mannosyltransferase: pimA (CEPID_07140).
* Triacylated phosphatidyl-myo-inositol monomannoside <=> Triacylated phosphatidyl-myo-inositol dimannoside. GDP-D-mannose + Triacylated phosphatidyl-myo-inositol monomannoside <=> GDP + Triacylated phosphatidyl-myo-inositol dimannoside (R12041, EC 2.4.1.346). Catalysed by phosphatidyl-myo-inositol dimannoside synthase: pimB (CEPID_08470).
* Phosphatidyl-myo-inositol monomannoside <=> Phosphatidyl-myo-inositol dimannoside. GDP-D-mannose + Phosphatidyl-myo-inositol monomannoside <=> GDP + Phosphatidyl-myo-inositol dimannoside (R12040, EC 2.4.1.346). Catalysed by phosphatidyl-myo-inositol dimannoside synthase: pimB.
* 2-Polyprenyl-6-methoxy-1,4-benzoquinone <=> 2-Polyprenyl-3-methyl-6-methoxy-1,4-benzoquinone. 2-Polyprenyl-6-methoxy-1,4-benzoquinone + S-Adenosyl-L-methionine <=> 2-Polyprenyl-3-methyl-6-methoxy-1,4-benzoquinone + S-Adenosyl-L-homocysteine (R08774). Catalysed by demethylmenaquinone methyltransferase / 2-methoxy-6-polyprenyl-1,4-benzoquinol methylase: ubiE.
* meso-2,6-Diaminoheptanedioate <=> UDP-N-acetylmuramoyl-L-alanyl-gamma-D-glutamyl-meso-2,6-diaminopimelate. ATP + UDP-N-acetylmuramoyl-L-alanyl-D-glutamate + meso-2,6-Diaminoheptanedioate <=> ADP + Orthophosphate + UDP-N-acetylmuramoyl-L-alanyl-gamma-D-glutamyl-meso-2,6-diaminopimelate (R02788, EC 6.3.2.13). Catalysed by UDP-N-acetylmuramoyl-L-alanyl-D-glutamate--2,6-diaminopimelate ligase: murE (CEPID_08380).
